One subsystem of Recon3D_copy (cdanielmachado/fluxbound), a genome-scale metabolic model of Homo sapiens: 9 reactions and 100 genes (part 68 of 92).
The model file names no subsystems; reactions are grouped by the subsystem or pathway that their identifiers have in BiGG, VMH, KEGG or MetaCyc, so a group may be only a fragment of its pathway.

(continued) ATP5F1D and ATP5F1E and ATP5PB and ATP5MC3 and ATP5ME and ATP5PF and ATP5PO and ATP5MF) or (ATP5PD and ATP5MG and ATP5MGL and DMAC2L and NSF and ATP5F1A and ATP5F1B and ATP5F1C and ATP5F1D and ATP5F1E and ATP5PB and ATP5MC3 and ATP5ME and ATP5PF and ATP5PO and ATP5MF) or (ATP5PD and ATP5MG and ATP5MGL and DMAC2L and NSF and ATP5F1A and ATP5F1B and ATP5F1C and ATP5F1D and ATP5F1E and ATP5PB and ATP5MC3 and ATP5ME and ATP5PF and ATP5PO and ATP5MF) or (ATP5PD and ATP5MG and ATP5MGL and DMAC2L and NSF and ATP5F1A and ATP5F1B and ATP5F1C and ATP5F1D and ATP5F1E and ATP5PB and ATP5MC3 and ATP5ME and ATP5PF and ATP5PO and ATP5MF) or (ATP5PD and ATP5MG and ATP5MGL and DMAC2L and NSF and ATP5F1A and ATP5F1B and ATP5F1C and ATP5F1D and ATP5F1E and ATP5PB and ATP5MC3 and ATP5ME and ATP5PF and ATP5PO and ATP5MF) or (ATP5PD and ATP5MG and ATP5MGL and DMAC2L and NSF and ATP5F1A and ATP5F1B and ATP5F1C and ATP5F1D and ATP5F1E and ATP5PB and ATP5MC3 and ATP5ME and ATP5PF and ATP5PO and ATP5MF) or (ATP5PD and ATP5MG and ATP5MGL and DMAC2L and NSF and ATP5F1A and ATP5F1B and ATP5F1C and ATP5F1D and ATP5F1E and ATP5PB and ATP5MC3 and ATP5ME and ATP5PF and ATP5PO and ATP5MF) or (ATP5PD and ATP5MG and ATP5MGL and DMAC2L and NSF and ATP5F1A and ATP5F1B and ATP5F1C and ATP5F1D and ATP5F1E and ATP5PB and ATP5MC3 and ATP5ME and ATP5PF and ATP5PO and ATP5MF) or (ATP5PD and ATP5MG and ATP5MGL and DMAC2L and NSF and ATP5F1A and ATP5F1B and ATP5F1C and ATP5F1D and ATP5F1E and ATP5PB and ATP5MC3 and ATP5ME and ATP5PF and ATP5PO and ATP5MF) or (ATP5PD and ATP5MG and ATP5MGL and DMAC2L and NSF and ATP5F1A and ATP5F1B and ATP5F1C and ATP5F1D and ATP5F1E and ATP5PB and ATP5MC3 and ATP5ME and ATP5PF and ATP5PO and ATP5MF) or (ATP5PD and ATP5MG and ATP5MGL and DMAC2L and NSF and ATP5F1A and ATP5F1B and ATP5F1C and ATP5F1D and ATP5F1E and ATP5PB and ATP5MC3 and ATP5ME and ATP5PF and ATP5PO and ATP5MF) or (ATP5PD and ATP5MG and ATP5MGL and DMAC2L and NSF and ATP5F1A and ATP5F1B and ATP5F1C and ATP5F1D and ATP5F1E and ATP5PB and ATP5MC3 and ATP5ME and ATP5PF and ATP5PO and ATP5MF) or (ATP5PD and ATP5MG and ATP5MGL and DMAC2L and NSF and ATP5F1A and ATP5F1B and ATP5F1C and ATP5F1D and ATP5F1E and ATP5PB and ATP5MC3 and ATP5ME and ATP5PF and ATP5PO and ATP5MF) or (ATP5PD and ATP5MG and ATP5MGL and DMAC2L and NSF and ATP5F1A and ATP5F1B and ATP5F1C and ATP5F1D and ATP5F1E and ATP5PB and ATP5MC3 and ATP5ME and ATP5PF and ATP5PO and ATP5MF) or (ATP5PD and ATP5MG and ATP5MGL and DMAC2L and NSF and ATP5F1A and ATP5F1B and ATP5F1C and ATP5F1D and ATP5F1E and ATP5PB and ATP5MC3 and ATP5ME and ATP5PF and ATP5PO and ATP5MF) or (ATP5PD and ATP5MG and ATP5MGL and DMAC2L and NSF and ATP5F1A and ATP5F1B and ATP5F1C and ATP5F1D and ATP5F1E and ATP5PB and ATP5MC3 and ATP5ME and ATP5PF and ATP5PO and ATP5MF) or (ATP5PD and ATP5MG and ATP5MGL and DMAC2L and NSF and ATP5F1A and ATP5F1B and ATP5F1C and ATP5F1D and ATP5F1E and ATP5PB and ATP5MC3 and ATP5ME and ATP5PF and ATP5PO and ATP5MF) or (ATP5PD and ATP5MG and ATP5MGL and DMAC2L and NSF and ATP5F1A and ATP5F1B and ATP5F1C and ATP5F1D and ATP5F1E and ATP5PB and ATP5MC3 and ATP5ME and ATP5PF and ATP5PO and ATP5MF) or (ATP5PD and ATP5MG and ATP5MGL and DMAC2L and NSF and ATP5F1A and ATP5F1B and ATP5F1C and ATP5F1D and ATP5F1E and ATP5PB and ATP5MC3 and ATP5ME and ATP5PF and ATP5PO and ATP5MF) or (ATP5PD and ATP5MG and ATP5MGL and DMAC2L and NSF and ATP5F1A and ATP5F1B and ATP5F1C and ATP5F1D and ATP5F1E and ATP5PB and ATP5MC3 and ATP5ME and ATP5PF and ATP5PO and ATP5MF) or (ATP5PD and ATP5MG and ATP5MGL and DMAC2L and NSF and ATP5F1A and ATP5F1B and ATP5F1C and ATP5F1D and ATP5F1E and ATP5PB and ATP5MC3 and ATP5ME and ATP5PF and ATP5PO and ATP5MF) or (ATP5PD and ATP5MG and ATP5MGL and DMAC2L and NSF and ATP5F1A and ATP5F1B and ATP5F1C and ATP5F1D and ATP5F1E and ATP5PB and ATP5MC3 and ATP5ME and ATP5PF and ATP5PO and ATP5MF) or (ATP5PD and ATP5MG and ATP5MGL and DMAC2L and NSF and ATP5F1A and ATP5F1B and ATP5F1C and ATP5F1D and ATP5F1E and ATP5PB and ATP5MC3 and ATP5ME and ATP5PF and ATP5PO and ATP5MF) or (ATP5PD and ATP5MG and ATP5MGL and DMAC2L and NSF and ATP5F1A and ATP5F1B and ATP5F1C and ATP5F1D and ATP5F1E and ATP5PB and ATP5MC3 and ATP5ME and ATP5PF and ATP5PO and ATP5MF) or (ATP5PD and ATP5MG and ATP5MGL and DMAC2L and NSF and ATP5F1A and ATP5F1B and ATP5F1C and ATP5F1D and ATP5F1E and ATP5PB and ATP5MC3 and ATP5ME and ATP5PF and ATP5PO and ATP5MF) or (ATP5PD and ATP5MG and ATP5MGL and DMAC2L and NSF and ATP5F1A and ATP5F1B and ATP5F1C and ATP5F1D and ATP5F1E and ATP5PB and ATP5MC3 and ATP5ME and ATP5PF and ATP5PO and ATP5MF) or (ATP5PD and ATP5MG and ATP5MGL and DMAC2L and NSF and ATP5F1A and ATP5F1B and ATP5F1C and ATP5F1D and ATP5F1E and ATP5PB and ATP5MC3 and ATP5ME and ATP5PF and ATP5PO and ATP5MF) or (ATP5PD and ATP5MG and ATP5MGL and DMAC2L and NSF and ATP5F1A and ATP5F1B and ATP5F1C and ATP5F1D and ATP5F1E and ATP5PB and ATP5MC3 and ATP5ME and ATP5PF and ATP5PO and ATP5MF) or (ATP5PD and ATP5MG and ATP5MGL and DMAC2L and NSF and ATP5F1A and ATP5F1B and ATP5F1C and ATP5F1D and ATP5F1E and ATP5PB and ATP5MC3 and ATP5ME and ATP5PF and ATP5PO and ATP5MF) or (ATP5PD and ATP5MG and ATP5MGL and DMAC2L and NSF and ATP5F1A and ATP5F1B and ATP5F1C and ATP5F1D and ATP5F1E and ATP5PB and ATP5MC3 and ATP5ME and ATP5PF and ATP5PO and ATP5MF) or (ATP5PD and ATP5MG and ATP5MGL and DMAC2L and NSF and ATP5F1A and ATP5F1B and ATP5F1C and ATP5F1D and ATP5F1E and ATP5PB and ATP5MC3 and ATP5ME and ATP5PF and ATP5PO and ATP5MF) or (ATP5PD and ATP5MG and ATP5MGL and DMAC2L and NSF and ATP5F1A and ATP5F1B and ATP5F1C and ATP5F1D and ATP5F1E and ATP5PB and ATP5MC3 and ATP5ME and ATP5PF and ATP5PO and ATP5MF) or (ATP5PD and ATP5MG and ATP5MGL and DMAC2L and NSF and ATP5F1A and ATP5F1B and ATP5F1C and ATP5F1D and ATP5F1E and ATP5PB and ATP5MC1 and ATP5ME and ATP5PF and ATP5PO and ATP5MF) or (ATP5PD and ATP5MG and ATP5MGL and DMAC2L and NSF and ATP5F1A and ATP5F1B and ATP5F1C and ATP5F1D and ATP5F1E and ATP5PB and ATP5MC1 and ATP5ME and ATP5PF and ATP5PO and ATP5MF) or (ATP5PD and ATP5MG and ATP5MGL and DMAC2L and NSF and ATP5F1A and ATP5F1B and ATP5F1C and ATP5F1D and ATP5F1E and ATP5PB and ATP5MC1 and ATP5ME and ATP5PF and ATP5PO and ATP5MF) or (ATP5PD and ATP5MG and ATP5MGL and DMAC2L and NSF and ATP5F1A and ATP5F1B and ATP5F1C and ATP5F1D and ATP5F1E and ATP5PB and ATP5MC1 and ATP5ME and ATP5PF and ATP5PO and ATP5MF) or (ATP5PD and ATP5MG and ATP5MGL and DMAC2L and NSF and ATP5F1A and ATP5F1B and ATP5F1C and ATP5F1D and ATP5F1E and ATP5PB and ATP5MC1 and ATP5ME and ATP5PF and ATP5PO and ATP5MF) or (ATP5PD and ATP5MG and ATP5MGL and DMAC2L and NSF and ATP5F1A and ATP5F1B and ATP5F1C and ATP5F1D and ATP5F1E and ATP5PB and ATP5MC1 and ATP5ME and ATP5PF and ATP5PO and ATP5MF) or (ATP5PD and ATP5MG and ATP5MGL and DMAC2L and NSF and ATP5F1A and ATP5F1B and ATP5F1C and ATP5F1D and ATP5F1E and ATP5PB and ATP5MC1 and ATP5ME and ATP5PF and ATP5PO and ATP5MF) or (ATP5PD and ATP5MG and ATP5MGL and DMAC2L and NSF and ATP5F1A and ATP5F1B and ATP5F1C and ATP5F1D and ATP5F1E and ATP5PB and ATP5MC1 and ATP5ME and ATP5PF and ATP5PO and ATP5MF) or (ATP5PD and ATP5MG and ATP5MGL and DMAC2L and NSF and ATP5F1A and ATP5F1B and ATP5F1C and ATP5F1D and ATP5F1E and ATP5PB and ATP5MC1 and ATP5ME and ATP5PF and ATP5PO and ATP5MF) or (ATP5PD and ATP5MG and ATP5MGL and DMAC2L and NSF and ATP5F1A and ATP5F1B and ATP5F1C and ATP5F1D and ATP5F1E and ATP5PB and ATP5MC1 and ATP5ME and ATP5PF and ATP5PO and ATP5MF) or (ATP5PD and ATP5MG and ATP5MGL and DMAC2L and NSF and ATP5F1A and ATP5F1B and ATP5F1C and ATP5F1D and ATP5F1E and ATP5PB and ATP5MC1 and ATP5ME and ATP5PF and ATP5PO and ATP5MF) or (ATP5PD and ATP5MG and ATP5MGL and DMAC2L and NSF and ATP5F1A and ATP5F1B and ATP5F1C and ATP5F1D and ATP5F1E and ATP5PB and ATP5MC1 and ATP5ME and ATP5PF and ATP5PO and ATP5MF) or (ATP5PD and ATP5MG and ATP5MGL and DMAC2L and NSF and ATP5F1A and ATP5F1B and ATP5F1C and ATP5F1D and ATP5F1E and ATP5PB and ATP5MC1 and ATP5ME and ATP5PF and ATP5PO and ATP5MF) or (ATP5PD and ATP5MG and ATP5MGL and DMAC2L and NSF and ATP5F1A and ATP5F1B and ATP5F1C and ATP5F1D and ATP5F1E and ATP5PB and ATP5MC1 and ATP5ME and ATP5PF and ATP5PO and ATP5MF) or (ATP5PD and ATP5MG and ATP5MGL and DMAC2L and NSF and ATP5F1A and ATP5F1B and ATP5F1C and ATP5F1D and ATP5F1E and ATP5PB and ATP5MC1 and ATP5ME and ATP5PF and ATP5PO and ATP5MF) or (ATP5PD and ATP5MG and ATP5MGL and DMAC2L and NSF and ATP5F1A and ATP5F1B and ATP5F1C and ATP5F1D and ATP5F1E and ATP5PB and ATP5MC1 and ATP5ME and ATP5PF and ATP5PO and ATP5MF) or (ATP5PD and ATP5MG and ATP5MGL and DMAC2L and NSF and ATP5F1A and ATP5F1B and ATP5F1C and ATP5F1D and ATP5F1E and ATP5PB and ATP5MC1 and ATP5ME and ATP5PF and ATP5PO and ATP5MF) or (ATP5PD and ATP5MG and ATP5MGL and DMAC2L and NSF and ATP5F1A and ATP5F1B and ATP5F1C and ATP5F1D and ATP5F1E and ATP5PB and ATP5MC1 and ATP5ME and ATP5PF and ATP5PO and ATP5MF) or (ATP5PD and ATP5MG and ATP5MGL and DMAC2L and NSF and ATP5F1A and ATP5F1B and ATP5F1C and ATP5F1D and ATP5F1E and ATP5PB and ATP5MC1 and ATP5ME and ATP5PF and ATP5PO and ATP5MF) or (ATP5PD and ATP5MG and ATP5MGL and DMAC2L and NSF and ATP5F1A and ATP5F1B and ATP5F1C and ATP5F1D and ATP5F1E and ATP5PB and ATP5MC1 and ATP5ME and ATP5PF and ATP5PO and ATP5MF) or (ATP5PD and ATP5MG and ATP5MGL and DMAC2L and NSF and ATP5F1A and ATP5F1B and ATP5F1C and ATP5F1D and ATP5F1E and ATP5PB and ATP5MC1 and ATP5ME and ATP5PF and ATP5PO and ATP5MF) or (ATP5PD and ATP5MG and ATP5MGL and DMAC2L and NSF and ATP5F1A and ATP5F1B and ATP5F1C and ATP5F1D and ATP5F1E and ATP5PB and ATP5MC1 and ATP5ME and ATP5PF and ATP5PO and ATP5MF) or (ATP5PD and ATP5MG and ATP5MGL and DMAC2L and NSF and ATP5F1A and ATP5F1B and ATP5F1C and ATP5F1D and ATP5F1E and ATP5PB and ATP5MC1 and ATP5ME and ATP5PF and ATP5PO and ATP5MF) or (ATP5PD and ATP5MG and ATP5MGL and DMAC2L and NSF and ATP5F1A and ATP5F1B and ATP5F1C and ATP5F1D and ATP5F1E and ATP5PB and ATP5MC1 and ATP5ME and ATP5PF and ATP5PO and ATP5MF) or (ATP5PD and ATP5MG and ATP5MGL and DMAC2L and NSF and ATP5F1A and ATP5F1B and ATP5F1C and ATP5F1D and ATP5F1E and ATP5PB and ATP5MC1 and ATP5ME and ATP5PF and ATP5PO and ATP5MF) or (ATP5PD and ATP5MG and ATP5MGL and DMAC2L and NSF and ATP5F1A and ATP5F1B and ATP5F1C and ATP5F1D and ATP5F1E and ATP5PB and ATP5MC1 and ATP5ME and ATP5PF and ATP5PO and ATP5MF) or (ATP5PD and ATP5MG and ATP5MGL and DMAC2L and NSF and ATP5F1A and ATP5F1B and ATP5F1C and ATP5F1D and ATP5F1E and ATP5PB and ATP5MC1 and ATP5ME and ATP5PF and ATP5PO and ATP5MF) or (ATP5PD and ATP5MG and ATP5MGL and DMAC2L and NSF and ATP5F1A and ATP5F1B and ATP5F1C and ATP5F1D and ATP5F1E and ATP5PB and ATP5MC1 and ATP5ME and ATP5PF and ATP5PO and ATP5MF) or (ATP5PD and ATP5MG and ATP5MGL and DMAC2L and NSF and ATP5F1A and ATP5F1B and ATP5F1C and ATP5F1D and ATP5F1E and ATP5PB and ATP5MC1 and ATP5ME and ATP5PF and ATP5PO and ATP5MF) or (ATP5PD and ATP5MG and ATP5MGL and DMAC2L and NSF and ATP5F1A and ATP5F1B and ATP5F1C and ATP5F1D and ATP5F1E and ATP5PB and ATP5MC1 and ATP5ME and ATP5PF and ATP5PO and ATP5MF) or (ATP5PD and ATP5MG and ATP5MGL and DMAC2L and NSF and ATP5F1A and ATP5F1B and ATP5F1C and ATP5F1D and ATP5F1E and ATP5PB and ATP5MC2 and ATP5ME and ATP5PF and ATP5PO and ATP5MF) or (ATP5PD and ATP5MG and ATP5MGL and DMAC2L and NSF and ATP5F1A and ATP5F1B and ATP5F1C and ATP5F1D and ATP5F1E and ATP5PB and ATP5MC2 and ATP5ME and ATP5PF and ATP5PO and ATP5MF) or (ATP5PD and ATP5MG and ATP5MGL and DMAC2L and NSF and ATP5F1A and ATP5F1B and ATP5F1C and ATP5F1D and ATP5F1E and ATP5PB and ATP5MC2 and ATP5ME and ATP5PF and ATP5PO and ATP5MF) or (ATP5PD and ATP5MG and ATP5MGL and DMAC2L and NSF and ATP5F1A and ATP5F1B and ATP5F1C and ATP5F1D and ATP5F1E and ATP5PB and ATP5MC2 and ATP5ME and ATP5PF and ATP5PO and ATP5MF) or (ATP5PD and ATP5MG and ATP5MGL and DMAC2L and NSF and ATP5F1A and ATP5F1B and ATP5F1C and ATP5F1D and ATP5F1E and ATP5PB and ATP5MC2 and ATP5ME and ATP5PF and ATP5PO and ATP5MF) or (ATP5PD and ATP5MG and ATP5MGL and DMAC2L and NSF and ATP5F1A and ATP5F1B and ATP5F1C and ATP5F1D and ATP5F1E and ATP5PB and ATP5MC2 and ATP5ME and ATP5PF and ATP5PO and ATP5MF) or (ATP5PD and ATP5MG and ATP5MGL and DMAC2L and NSF and ATP5F1A and ATP5F1B and ATP5F1C and ATP5F1D and ATP5F1E and ATP5PB and ATP5MC2 and ATP5ME and ATP5PF and ATP5PO and ATP5MF) or (ATP5PD and ATP5MG and ATP5MGL and DMAC2L and NSF and ATP5F1A and ATP5F1B and ATP5F1C and ATP5F1D and ATP5F1E and ATP5PB and ATP5MC2 and ATP5ME and ATP5PF and ATP5PO and ATP5MF) or (ATP5PD and ATP5MG and ATP5MGL and DMAC2L and NSF and ATP5F1A and ATP5F1B and ATP5F1C and ATP5F1D and ATP5F1E and ATP5PB and ATP5MC2 and ATP5ME and ATP5PF and ATP5PO and ATP5MF) or (ATP5PD and ATP5MG and ATP5MGL and DMAC2L and NSF and ATP5F1A and ATP5F1B and ATP5F1C and ATP5F1D and ATP5F1E and ATP5PB and ATP5MC2 and ATP5ME and ATP5PF and ATP5PO and ATP5MF) or (ATP5PD and ATP5MG and ATP5MGL and DMAC2L and NSF and ATP5F1A and ATP5F1B and ATP5F1C and ATP5F1D and ATP5F1E and ATP5PB and ATP5MC2 and ATP5ME and ATP5PF and ATP5PO and ATP5MF) or (ATP5PD and ATP5MG and ATP5MGL and DMAC2L and NSF and ATP5F1A and ATP5F1B and ATP5F1C and ATP5F1D and ATP5F1E and ATP5PB and ATP5MC2 and ATP5ME and ATP5PF and ATP5PO and ATP5MF) or (ATP5PD and ATP5MG and ATP5MGL and DMAC2L and NSF and ATP5F1A and ATP5F1B and ATP5F1C and ATP5F1D and ATP5F1E and ATP5PB and ATP5MC2 and ATP5ME and ATP5PF and ATP5PO and ATP5MF) or (ATP5PD and ATP5MG and ATP5MGL and DMAC2L and NSF and ATP5F1A and ATP5F1B and ATP5F1C and ATP5F1D and ATP5F1E and ATP5PB and ATP5MC2 and ATP5ME and ATP5PF and ATP5PO and ATP5MF) or (ATP5PD and ATP5MG and ATP5MGL and DMAC2L and NSF and ATP5F1A and ATP5F1B and ATP5F1C and ATP5F1D and ATP5F1E and ATP5PB and ATP5MC2 and ATP5ME and ATP5PF and ATP5PO and ATP5MF) or (ATP5PD and ATP5MG and ATP5MGL and DMAC2L and NSF and ATP5F1A and ATP5F1B and ATP5F1C and ATP5F1D and ATP5F1E and ATP5PB and ATP5MC2 and ATP5ME and ATP5PF and ATP5PO and ATP5MF) or (ATP5PD and ATP5MG and ATP5MGL and DMAC2L and NSF and ATP5F1A and ATP5F1B and ATP5F1C and ATP5F1D and ATP5F1E and ATP5PB and ATP5MC2 and ATP5ME and ATP5PF and ATP5PO and ATP5MF) or (ATP5PD and ATP5MG and ATP5MGL and DMAC2L and NSF and ATP5F1A and ATP5F1B and ATP5F1C and ATP5F1D and ATP5F1E and ATP5PB and ATP5MC2 and ATP5ME and ATP5PF and ATP5PO and ATP5MF) or (ATP5PD and ATP5MG and ATP5MGL and DMAC2L and NSF and ATP5F1A and ATP5F1B and ATP5F1C and ATP5F1D and ATP5F1E and ATP5PB and ATP5MC2 and ATP5ME and ATP5PF and ATP5PO and ATP5MF) or (ATP5PD and ATP5MG and ATP5MGL and DMAC2L and NSF and ATP5F1A and ATP5F1B and ATP5F1C and ATP5F1D and ATP5F1E and ATP5PB and ATP5MC2 and ATP5ME and ATP5PF and ATP5PO and ATP5MF) or (ATP5PD and ATP5MG and ATP5MGL and DMAC2L and NSF and ATP5F1A and ATP5F1B and ATP5F1C and ATP5F1D and ATP5F1E and ATP5PB and ATP5MC2 and ATP5ME and ATP5PF and ATP5PO and ATP5MF) or (ATP5PD and ATP5MG and ATP5MGL and DMAC2L and NSF and ATP5F1A and ATP5F1B and ATP5F1C and ATP5F1D and ATP5F1E and ATP5PB and ATP5MC2 and ATP5ME and ATP5PF and ATP5PO and ATP5MF) or (ATP5PD and ATP5MG and ATP5MGL and DMAC2L and NSF and ATP5F1A and ATP5F1B and ATP5F1C and ATP5F1D and ATP5F1E and ATP5PB and ATP5MC2 and ATP5ME and ATP5PF and ATP5PO and ATP5MF) or (ATP5PD and ATP5MG and ATP5MGL and DMAC2L and NSF and ATP5F1A and ATP5F1B and ATP5F1C and ATP5F1D and ATP5F1E and ATP5PB and ATP5MC2 and ATP5ME and ATP5PF and ATP5PO and ATP5MF) or (ATP5PD and ATP5MG and ATP5MGL and DMAC2L and NSF and ATP5F1A and ATP5F1B and ATP5F1C and ATP5F1D and ATP5F1E and ATP5PB and ATP5MC2 and ATP5ME and ATP5PF and ATP5PO and ATP5MF) or (ATP5PD and ATP5MG and ATP5MGL and DMAC2L and NSF and ATP5F1A and ATP5F1B and ATP5F1C and ATP5F1D and ATP5F1E and ATP5PB and ATP5MC2 and ATP5ME and ATP5PF and ATP5PO and ATP5MF) or (ATP5PD and ATP5MG and ATP5MGL and DMAC2L and NSF and ATP5F1A and ATP5F1B and ATP5F1C and ATP5F1D and ATP5F1E and ATP5PB and ATP5MC2 and ATP5ME and ATP5PF and ATP5PO and ATP5MF) or (ATP5PD and ATP5MG and ATP5MGL and DMAC2L and NSF and ATP5F1A and ATP5F1B and ATP5F1C and ATP5F1D and ATP5F1E and ATP5PB and ATP5MC2 and ATP5ME and ATP5PF and ATP5PO and ATP5MF) or (ATP5PD and ATP5MG and ATP5MGL and DMAC2L and NSF and ATP5F1A and ATP5F1B and ATP5F1C and ATP5F1D and ATP5F1E and ATP5PB and ATP5MC2 and ATP5ME and ATP5PF and ATP5PO and ATP5MF) or (ATP5PD and ATP5MG and ATP5MGL and DMAC2L and NSF and ATP5F1A and ATP5F1B and ATP5F1C and ATP5F1D and ATP5F1E and ATP5PB and ATP5MC2 and ATP5ME and ATP5PF and ATP5PO and ATP5MF) or (ATP5PD and ATP5MG and ATP5MGL and DMAC2L and NSF and ATP5F1A and ATP5F1B and ATP5F1C and ATP5F1D and ATP5F1E and ATP5PB and ATP5MC3 and ATP5ME and ATP5PF and ATP5PO and ATP5MF) or (ATP5PD and ATP5MG and ATP5MGL and DMAC2L and NSF and ATP5F1A and ATP5F1B and ATP5F1C and ATP5F1D and ATP5F1E and ATP5PB and ATP5MC3 and ATP5ME and ATP5PF and ATP5PO and ATP5MF) or (ATP5PD and ATP5MG and ATP5MGL and DMAC2L and NSF and ATP5F1A and ATP5F1B and ATP5F1C and ATP5F1D and ATP5F1E and ATP5PB and ATP5MC3 and ATP5ME and ATP5PF and ATP5PO and ATP5MF) or (ATP5PD and ATP5MG and ATP5MGL and DMAC2L and NSF and ATP5F1A and ATP5F1B and ATP5F1C and ATP5F1D and ATP5F1E and ATP5PB and ATP5MC3 and ATP5ME and ATP5PF and ATP5PO and ATP5MF) or (ATP5PD and ATP5MG and ATP5MGL and DMAC2L and NSF and ATP5F1A and ATP5F1B and ATP5F1C and ATP5F1D and ATP5F1E and ATP5PB and ATP5MC3 and ATP5ME and ATP5PF and ATP5PO and ATP5MF) or (ATP5PD and ATP5MG and ATP5MGL and DMAC2L and NSF and ATP5F1A and ATP5F1B and ATP5F1C and ATP5F1D and ATP5F1E and ATP5PB and ATP5MC3 and ATP5ME and ATP5PF and ATP5PO and ATP5MF) or (ATP5PD and ATP5MG and ATP5MGL and DMAC2L and NSF and ATP5F1A and ATP5F1B and ATP5F1C and ATP5F1D and ATP5F1E and ATP5PB and ATP5MC3 and ATP5ME and ATP5PF and ATP5PO and ATP5MF) or (ATP5PD and ATP5MG and ATP5MGL and DMAC2L and NSF and ATP5F1A and ATP5F1B and ATP5F1C and ATP5F1D and ATP5F1E and ATP5PB and ATP5MC3 and ATP5ME and ATP5PF and ATP5PO and ATP5MF) or (ATP5PD and ATP5MG and ATP5MGL and DMAC2L and NSF and ATP5F1A and ATP5F1B and ATP5F1C and ATP5F1D and ATP5F1E and ATP5PB and ATP5MC3 and ATP5ME and ATP5PF and ATP5PO and ATP5MF) or (ATP5PD and ATP5MG and ATP5MGL and DMAC2L and NSF and ATP5F1A and ATP5F1B and ATP5F1C and ATP5F1D and ATP5F1E and ATP5PB and ATP5MC3 and ATP5ME and ATP5PF and ATP5PO and ATP5MF) or (ATP5PD and ATP5MG and ATP5MGL and DMAC2L and NSF and ATP5F1A and ATP5F1B and ATP5F1C and ATP5F1D and ATP5F1E and ATP5PB and ATP5MC3 and ATP5ME and ATP5PF and ATP5PO and ATP5MF) or (ATP5PD and ATP5MG and ATP5MGL and DMAC2L and NSF and ATP5F1A and ATP5F1B and ATP5F1C and ATP5F1D and ATP5F1E and ATP5PB and ATP5MC3 and ATP5ME and ATP5PF and ATP5PO and ATP5MF) or (ATP5PD and ATP5MG and ATP5MGL and DMAC2L and NSF and ATP5F1A and ATP5F1B and ATP5F1C and ATP5F1D and ATP5F1E and ATP5PB and ATP5MC3 and ATP5ME and ATP5PF and ATP5PO and ATP5MF) or (ATP5PD and ATP5MG and ATP5MGL and DMAC2L and NSF and ATP5F1A and ATP5F1B and ATP5F1C and ATP5F1D and ATP5F1E and ATP5PB and ATP5MC3 and ATP5ME and ATP5PF and ATP5PO and ATP5MF) or (ATP5PD and ATP5MG and ATP5MGL and DMAC2L and NSF and ATP5F1A and ATP5F1B and ATP5F1C and ATP5F1D and ATP5F1E and ATP5PB and ATP5MC3 and ATP5ME and ATP5PF and ATP5PO and ATP5MF) or (ATP5PD and ATP5MG and ATP5MGL and DMAC2L and NSF and ATP5F1A and ATP5F1B and ATP5F1C and ATP5F1D and ATP5F1E and ATP5PB and ATP5MC3 and ATP5ME and ATP5PF and ATP5PO and ATP5MF) or (ATP5PD and ATP5MG and ATP5MGL and DMAC2L and NSF and ATP5F1A and ATP5F1B and ATP5F1C and ATP5F1D and ATP5F1E and ATP5PB and ATP5MC3 and ATP5ME and ATP5PF and ATP5PO and ATP5MF) or (ATP5PD and ATP5MG and ATP5MGL and DMAC2L and NSF and ATP5F1A and ATP5F1B and ATP5F1C and ATP5F1D and ATP5F1E and ATP5PB and ATP5MC3 and ATP5ME and ATP5PF and ATP5PO and ATP5MF) or (ATP5PD and ATP5MG and ATP5MGL and DMAC2L and NSF and ATP5F1A and ATP5F1B and ATP5F1C and ATP5F1D and ATP5F1E and ATP5PB and ATP5MC3 and ATP5ME and ATP5PF and ATP5PO and ATP5MF) or (ATP5PD and ATP5MG and ATP5MGL and DMAC2L and NSF and ATP5F1A and ATP5F1B and ATP5F1C and ATP5F1D and ATP5F1E and ATP5PB and ATP5MC3 and ATP5ME and ATP5PF and ATP5PO and ATP5MF) or (ATP5PD and ATP5MG and ATP5MGL and DMAC2L and NSF and ATP5F1A and ATP5F1B and ATP5F1C and ATP5F1D and ATP5F1E and ATP5PB and ATP5MC3 and ATP5ME and ATP5PF and ATP5PO and ATP5MF) or (ATP5PD and ATP5MG and ATP5MGL and DMAC2L and NSF and ATP5F1A and ATP5F1B and ATP5F1C and ATP5F1D and ATP5F1E and ATP5PB and ATP5MC3 and ATP5ME and ATP5PF and ATP5PO and ATP5MF) or (ATP5PD and ATP5MG and ATP5MGL and DMAC2L and NSF and ATP5F1A and ATP5F1B and ATP5F1C and ATP5F1D and ATP5F1E and ATP5PB and ATP5MC3 and ATP5ME and ATP5PF and ATP5PO and ATP5MF) or (ATP5PD and ATP5MG and ATP5MGL and DMAC2L and NSF and ATP5F1A and ATP5F1B and ATP5F1C and ATP5F1D and ATP5F1E and ATP5PB and ATP5MC3 and ATP5ME and ATP5PF and ATP5PO and ATP5MF) or (ATP5PD and ATP5MG and ATP5MGL and DMAC2L and NSF and ATP5F1A and ATP5F1B and ATP5F1C and ATP5F1D and ATP5F1E and ATP5PB and ATP5MC3 and ATP5ME and ATP5PF and ATP5PO and ATP5MF) or (ATP5PD and ATP5MG and ATP5MGL and DMAC2L and NSF and ATP5F1A and ATP5F1B and ATP5F1C and ATP5F1D and ATP5F1E and ATP5PB and ATP5MC3 and ATP5ME and ATP5PF and ATP5PO and ATP5MF) or (ATP5PD and ATP5MG and ATP5MGL and DMAC2L and NSF and ATP5F1A and ATP5F1B and ATP5F1C and ATP5F1D and ATP5F1E and ATP5PB and ATP5MC3 and ATP5ME and ATP5PF and ATP5PO and ATP5MF) or (ATP5PD and ATP5MG and ATP5MGL and DMAC2L and NSF and ATP5F1A and ATP5F1B and ATP5F1C and ATP5F1D and ATP5F1E and ATP5PB and ATP5MC3 and ATP5ME and ATP5PF and ATP5PO and ATP5MF) or (ATP5PD and ATP5MG and ATP5MGL and DMAC2L and NSF and ATP5F1A and ATP5F1B and ATP5F1C and ATP5F1D and ATP5F1E and ATP5PB and ATP5MC3 and ATP5ME and ATP5PF and ATP5PO and ATP5MF) or (ATP5PD and ATP5MG and ATP5MGL and DMAC2L and NSF and ATP5F1A and ATP5F1B and ATP5F1C and ATP5F1D and ATP5F1E and ATP5PB and ATP5MC3 and ATP5ME and ATP5PF and ATP5PO and ATP5MF) or (ATP5PD and ATP5MG and ATP5MGL and DMAC2L and NSF and ATP5F1A and ATP5F1B and ATP5F1C and ATP5F1D and ATP5F1E and ATP5PB and ATP5MC3 and ATP5ME and ATP5PF and ATP5PO and ATP5MF) or (ATP5PD and ATP5MG and ATP5MGL and DMAC2L and NSF and ATP5F1A and ATP5F1B and ATP5F1C and ATP5F1D and ATP5F1E and ATP5PB and ATP5MC3 and ATP5ME and ATP5PF and ATP5PO and ATP5MF) or (ATP5PD and ATP5MG and ATP5MGL and DMAC2L and NSF and ATP5F1A and ATP5F1B and ATP5F1C and ATP5F1D and ATP5F1E and ATP5PB and ATP5MC3 and ATP5ME and ATP5PF and ATP5PO and ATP5MF) or (ATP5PD and ATP5MG and ATP5MGL and DMAC2L and NSF and ATP5F1A and ATP5F1B and ATP5F1C and ATP5F1D and ATP5F1E and ATP5PB and ATP5MC3 and ATP5ME and ATP5PF and ATP5PO and ATP5MF) or (ATP5PD and ATP5MG and ATP5MGL and DMAC2L and NSF and ATP5F1A and ATP5F1B and ATP5F1C and ATP5F1D and ATP5F1E and ATP5PB and ATP5MC3 and ATP5ME and ATP5PF and ATP5PO and ATP5MF) or (ATP5PD and ATP5MG and ATP5MGL and DMAC2L and NSF and ATP5F1A and ATP5F1B and ATP5F1C and ATP5F1D and ATP5F1E and ATP5PB and ATP5MC3 and ATP5ME and ATP5PF and ATP5PO and ATP5MF) or (ATP5PD and ATP5MG and ATP5MGL and DMAC2L and NSF and ATP5F1A and ATP5F1B and ATP5F1C and ATP5F1D and ATP5F1E and ATP5PB and ATP5MC3 and ATP5ME and ATP5PF and ATP5PO and ATP5MF) or (ATP5PD and ATP5MG and ATP5MGL and DMAC2L and NSF and ATP5F1A and ATP5F1B and ATP5F1C and ATP5F1D and ATP5F1E and ATP5PB and ATP5MC3 and ATP5ME and ATP5PF and ATP5PO and ATP5MF) or (ATP5PD and ATP5MG and ATP5MGL and DMAC2L and NSF and ATP5F1A and ATP5F1B and ATP5F1C and ATP5F1D and ATP5F1E and ATP5PB and ATP5MC3 and ATP5ME and ATP5PF and ATP5PO and ATP5MF) or (ATP5PD and ATP5MG and ATP5MGL and DMAC2L and NSF and ATP5F1A and ATP5F1B and ATP5F1C and ATP5F1D and ATP5F1E and ATP5PB and ATP5MC3 and ATP5ME and ATP5PF and ATP5PO and ATP5MF) or (ATP5PD and ATP5MG and ATP5MGL and DMAC2L and NSF and ATP5F1A and ATP5F1B and ATP5F1C and ATP5F1D and ATP5F1E and ATP5PB and ATP5MC3 and ATP5ME and ATP5PF and ATP5PO and ATP5MF) or (ATP5PD and ATP5MG and ATP5MGL and DMAC2L and NSF and ATP5F1A and ATP5F1B and ATP5F1C and ATP5F1D and ATP5F1E and ATP5PB and ATP5MC3 and ATP5ME and ATP5PF and ATP5PO and ATP5MF) or (ATP5PD and ATP5MG and ATP5MGL and DMAC2L and NSF and ATP5F1A and ATP5F1B and ATP5F1C and ATP5F1D and ATP5F1E and ATP5PB and ATP5MC3 and ATP5ME and ATP5PF and ATP5PO and ATP5MF) or (ATP5PD and ATP5MG and ATP5MGL and DMAC2L and NSF and ATP5F1A and ATP5F1B and ATP5F1C and ATP5F1D and ATP5F1E and ATP5PB and ATP5MC3 and ATP5ME and ATP5PF and ATP5PO and ATP5MF) or (ATP5PD and ATP5MG and ATP5MGL and DMAC2L and NSF and ATP5F1A and ATP5F1B and ATP5F1C and ATP5F1D and ATP5F1E and ATP5PB and ATP5MC3 and ATP5ME and ATP5PF and ATP5PO and ATP5MF) or (ATP5PD and ATP5MG and ATP5MGL and DMAC2L and NSF and ATP5F1A and ATP5F1B and ATP5F1C and ATP5F1D and ATP5F1E and ATP5PB and ATP5MC1 and ATP5ME and ATP5PF and ATP5PO and ATP5MF) or (ATP5PD and ATP5MG and ATP5MGL and DMAC2L and NSF and ATP5F1A and ATP5F1B and ATP5F1C and ATP5F1D and ATP5F1E and ATP5PB and ATP5MC1 and ATP5ME and ATP5PF and ATP5PO and ATP5MF) or (ATP5PD and ATP5MG and ATP5MGL and DMAC2L and NSF and ATP5F1A and ATP5F1B and ATP5F1C and ATP5F1D and ATP5F1E and ATP5PB and ATP5MC1 and ATP5ME and ATP5PF and ATP5PO and ATP5MF) or (ATP5PD and ATP5MG and ATP5MGL and DMAC2L and NSF and ATP5F1A and ATP5F1B and ATP5F1C and ATP5F1D and ATP5F1E and ATP5PB and ATP5MC1 and ATP5ME and ATP5PF and ATP5PO and ATP5MF) or (ATP5PD and ATP5MG and ATP5MGL and DMAC2L and NSF and ATP5F1A and ATP5F1B and ATP5F1C and ATP5F1D and ATP5F1E and ATP5PB and ATP5MC1 and ATP5ME and ATP5PF and ATP5PO and ATP5MF) or (ATP5PD and ATP5MG and ATP5MGL and DMAC2L and NSF and ATP5F1A and ATP5F1B and ATP5F1C and ATP5F1D and ATP5F1E and ATP5PB and ATP5MC1 and ATP5ME and ATP5PF and ATP5PO and ATP5MF) or (ATP5PD and ATP5MG and ATP5MGL and DMAC2L and NSF and ATP5F1A and ATP5F1B and ATP5F1C and ATP5F1D and ATP5F1E and ATP5PB and ATP5MC1 and ATP5ME and ATP5PF and ATP5PO and ATP5MF) or (ATP5PD and ATP5MG and ATP5MGL and DMAC2L and NSF and ATP5F1A and ATP5F1B and ATP5F1C and ATP5F1D and ATP5F1E and ATP5PB and ATP5MC1 and ATP5ME and ATP5PF and ATP5PO and ATP5MF) or (ATP5PD and ATP5MG and ATP5MGL and DMAC2L and NSF and ATP5F1A and ATP5F1B and ATP5F1C and ATP5F1D and ATP5F1E and ATP5PB and ATP5MC1 and ATP5ME and ATP5PF and ATP5PO and ATP5MF) or (ATP5PD and ATP5MG and ATP5MGL and DMAC2L and NSF and ATP5F1A and ATP5F1B and ATP5F1C and ATP5F1D and ATP5F1E and ATP5PB and ATP5MC1 and ATP5ME and ATP5PF and ATP5PO and ATP5MF) or (ATP5PD and ATP5MG and ATP5MGL and DMAC2L and NSF and ATP5F1A and ATP5F1B and ATP5F1C and ATP5F1D and ATP5F1E and ATP5PB and ATP5MC1 and ATP5ME and ATP5PF and ATP5PO and ATP5MF) or (ATP5PD and ATP5MG and ATP5MGL and DMAC2L and NSF and ATP5F1A and ATP5F1B and ATP5F1C and ATP5F1D and ATP5F1E and ATP5PB and ATP5MC1 and ATP5ME and ATP5PF and ATP5PO and ATP5MF) or (ATP5PD and ATP5MG and ATP5MGL and DMAC2L and NSF and ATP5F1A and ATP5F1B and ATP5F1C and ATP5F1D and ATP5F1E and ATP5PB and ATP5MC1 and ATP5ME and ATP5PF and ATP5PO and ATP5MF) or (ATP5PD and ATP5MG and ATP5MGL and DMAC2L and NSF and ATP5F1A and ATP5F1B and ATP5F1C and ATP5F1D and ATP5F1E and ATP5PB and ATP5MC1 and ATP5ME and ATP5PF and ATP5PO and ATP5MF) or (ATP5PD and ATP5MG and ATP5MGL and DMAC2L and NSF and ATP5F1A and ATP5F1B and ATP5F1C and ATP5F1D and ATP5F1E and ATP5PB and ATP5MC1 and ATP5ME and ATP5PF and ATP5PO and ATP5MF) or (ATP5PD and ATP5MG and ATP5MGL and DMAC2L and NSF and ATP5F1A and ATP5F1B and ATP5F1C and ATP5F1D and ATP5F1E and ATP5PB and ATP5MC1 and ATP5ME and ATP5PF and ATP5PO and ATP5MF) or (ATP5PD and ATP5MG and ATP5MGL and DMAC2L and NSF and ATP5F1A and ATP5F1B and ATP5F1C and ATP5F1D and ATP5F1E and ATP5PB and ATP5MC1 and ATP5ME and ATP5PF and ATP5PO and ATP5MF) or (ATP5PD and ATP5MG and ATP5MGL and DMAC2L and NSF and ATP5F1A and ATP5F1B and ATP5F1C and ATP5F1D and ATP5F1E and ATP5PB and ATP5MC1 and ATP5ME and ATP5PF and ATP5PO and ATP5MF) or (ATP5PD and ATP5MG and ATP5MGL and DMAC2L and NSF and ATP5F1A and ATP5F1B and ATP5F1C and ATP5F1D and ATP5F1E and ATP5PB and ATP5MC1 and ATP5ME and ATP5PF and ATP5PO and ATP5MF) or (ATP5PD and ATP5MG and ATP5MGL and DMAC2L and NSF and ATP5F1A and ATP5F1B and ATP5F1C and ATP5F1D and ATP5F1E and ATP5PB and ATP5MC1 and ATP5ME and ATP5PF and ATP5PO and ATP5MF) or (ATP5PD and ATP5MG and ATP5MGL and DMAC2L and NSF and ATP5F1A and ATP5F1B and ATP5F1C and ATP5F1D and ATP5F1E and ATP5PB and ATP5MC1 and ATP5ME and ATP5PF and ATP5PO and ATP5MF) or (ATP5PD and ATP5MG and ATP5MGL and DMAC2L and NSF and ATP5F1A and ATP5F1B and ATP5F1C and ATP5F1D and ATP5F1E and ATP5PB and ATP5MC1 and ATP5ME and ATP5PF and ATP5PO and ATP5MF) or (ATP5PD and ATP5MG and ATP5MGL and DMAC2L and NSF and ATP5F1A and ATP5F1B and ATP5F1C and ATP5F1D and ATP5F1E and ATP5PB and ATP5MC1 and ATP5ME and ATP5PF and ATP5PO and ATP5MF) or (ATP5PD and ATP5MG and ATP5MGL and DMAC2L and NSF and ATP5F1A and ATP5F1B and ATP5F1C and ATP5F1D and ATP5F1E and ATP5PB and ATP5MC1 and ATP5ME and ATP5PF and ATP5PO and ATP5MF) or (ATP5PD and ATP5MG and ATP5MGL and DMAC2L and NSF and ATP5F1A and ATP5F1B and ATP5F1C and ATP5F1D and ATP5F1E and ATP5PB and ATP5MC1 and ATP5ME and ATP5PF and ATP5PO and ATP5MF) or (ATP5PD and ATP5MG and ATP5MGL and DMAC2L and NSF and ATP5F1A and ATP5F1B and ATP5F1C and ATP5F1D and ATP5F1E and ATP5PB and ATP5MC1 and ATP5ME and ATP5PF and ATP5PO and ATP5MF) or (ATP5PD and ATP5MG and ATP5MGL and DMAC2L and NSF and ATP5F1A and ATP5F1B and ATP5F1C and ATP5F1D and ATP5F1E and ATP5PB and ATP5MC1 and ATP5ME and ATP5PF and ATP5PO and ATP5MF) or (ATP5PD and ATP5MG and ATP5MGL and DMAC2L and NSF and ATP5F1A and ATP5F1B and ATP5F1C and ATP5F1D and ATP5F1E and ATP5PB and ATP5MC1 and ATP5ME and ATP5PF and ATP5PO and ATP5MF) or (ATP5PD and ATP5MG and ATP5MGL and DMAC2L and NSF and ATP5F1A and ATP5F1B and ATP5F1C and ATP5F1D and ATP5F1E and ATP5PB and ATP5MC1 and ATP5ME and ATP5PF and ATP5PO and ATP5MF) or (ATP5PD and ATP5MG and ATP5MGL

Subsystem: Oxidative Phosphorylation